A KEGG organism pathway
Organism: Alteromonas macleodii Black Sea 11 (Prokaryotes > Bacteria > other Gammaproteobacteria > Alteromonas)
Genes are placed on KEGG's reference pathway by orthology. The organism may not use every step.

Reactions:
- L-Methionine => S-Adenosyl-L-methionine. Orthophosphate + Diphosphate + S-Adenosyl-L-methionine <=> ATP + L-Methionine + H2O (R00177, EC 2.5.1.6). Catalysed by S-adenosylmethionine synthetase: AMBLS11_03765.
- cis-beta-D-Glucosyl-2-hydroxycinnamate => cis-2-Hydroxycinnamate. cis-beta-D-Glucosyl-2-hydroxycinnamate + H2O <=> cis-2-Hydroxycinnamate + D-Glucose (R04998, EC 3.2.1.21). Catalysed by beta-glucosidase: AMBLS11_17515, AMBLS11_18495; beta-glucosidase: AMBLS11_17525, AMBLS11_18865.
- 3-Dehydroshikimate => 3,5-Dehydroshikimate. 3-Dehydroshikimate + NADP+ <=> 3,5-Dehydroshikimate + NADPH + H+ (R12885, EC 1.1.1.25). Catalysed by shikimate dehydrogenase: aroE (AMBLS11_00155).

Compounds on the reference map, across all species:
S-Adenosyl-L-methionine; Acetyl-CoA; Oxaloacetate; L-Aspartate; L-Methionine; Phosphoenolpyruvate; L-Tryptophan; L-Phenylalanine; L-Tyrosine; Malonyl-CoA; Anthranilate; Agmatine; p-Coumaroyl-CoA; Chorismate; Prephenate; Caffeoyl-CoA; Geranylgeranyl diphosphate; Feruloyl-CoA; trans-Cinnamate; trans,trans-Farnesyl diphosphate; Indole; Shikimate; Coniferyl alcohol; Squalene; Bergaptol; Xanthotoxol; (S)-2,3-Epoxysqualene; 1-O-Galloyl-beta-D-glucose; 3-(2-Hydroxyphenyl)propanoate; Gallate; Scopolin; Bergapten; Scopoletin; trans-2-Hydroxycinnamate; Xanthotoxin; Isopimpinellin; Dihydrocoumarin; 3-Dehydroshikimate; 5-Hydroxyxanthotoxin; Indoleglycerol phosphate; p-Coumaroylagmatine; Pentagalloylglucose; DIMBOA-glucoside; trans-beta-D-Glucosyl-2-hydroxycinnamate; Nicotianamine; (+)-Pinoresinol; cis-2-Hydroxycinnamate; cis-beta-D-Glucosyl-2-hydroxycinnamate; Coumarin; Zeaxanthin; Dronabinol; Cannabidiol; Gramine; Hordatine A; Hordatine B; Crocetin; Crocin; beta-Amyrin; Echinocystic acid; Ginsenoside Rg1; Quillaic acid; Angelicin; Esculetin; Fraxetin; Marmesin; Psoralen; Scoparone; Umbelliferone; Deoxypodophyllotoxin; Dihydroanhydropodorhizol; Lariciresinol; Matairesinol; Cannabidiolic acid; Podophyllotoxin; 3-Hydroxyindolin-2-one; Indolin-2-one; 2'-Deoxymugineic acid; 3''-Deamino-3''-oxonicotianamine; Mugineic acid; 3-Epihydroxymugineic acid; 3-Epihydroxy-2'-deoxymugineic acid; HBOA; DIBOA; DIBOA-glucoside; Picrocrocin; Safranal; Oleanolic acid; trans-Crocetin (beta-D-glucosyl) (beta-D-gentibiosyl) ester; TRIBOA-glucoside; Isoscopoletin; Osthenol; Demethylsuberosin; Secoisolariciresinol; Feruloylagmatine; (+)-Columbianetin; Crocetin dialdehyde; (3S)-3-Hydroxycyclocitral; Dammarenediol-II; beta-D-Glucosyl crocetin; Bis(beta-D-glucosyl) crocetin; beta-D-Gentiobiosyl crocetin; Cannabigerolate; 3,5,7-Trioxododecanoyl-CoA; 2,4-Dihydroxy-6-pentylbenzoate; (-)-Lariciresinol; (-)-Pinoresinol; (+)-Secoisolariciresinol; Ginsenoside Rb1; Protopanaxadiol; Protopanaxatriol; Ginsenoside Rd; Ginsenoside Rg3; Ginsenoside F2; Ginsenoside F1; beta-Citraurin; Bursehernin; (-)-5'-Demethylyatein; Pluviatolide; 6-Hydroxyferuloyl-CoA; 3-(Aminomethyl)indole; (1H-Indol-3-yl)-N-methylmethanamine; Delta9-Tetrahydrocannabinolate; Sideretin; 2,4-Dihydroxycinnamoyl-CoA; Ginsenoside C-K; (20S)-Ginsenoside Rh2; Ginsenoside Rh1; Bergamottin; Epoxybergamottin; 6',7'-Dihydroxybergamottin; 3,5-Dehydroshikimate; 5,8-Dihydroxypsoralen; 8-Hydroxybergapten; 6,7,8-Trihydroxycoumarin; Quillaic acid 3-O-beta-D-glucuronide; Quillaic acid 3-O-beta-D-galactosyl-1,2-beta-D-glucuronide; Quillaic acid 3-O-beta-D-xylosyl-1,3-(beta-D-galactosyl-1,2)-beta-D-glucuronide; Quillaic acid 3-O-alpha-L-rhamnosyl-1,3-(beta-D-galactosyl-1,2)-beta-D-glucuronide; Quillaic acid 3-O-beta-D-xylosyl-1,3-(beta-D-galactosyl-1,2)-beta-D-glucuronide-28-O-beta-D-fucoside; Quillaic acid 3-O-alpha-L-rhamnosyl-1,3-(beta-D-galactosyl-1,2)-beta-D-glucuronide-28-O-beta-D-fucoside; Quillaic acid 3-O-beta-D-xylosyl-1,3-(beta-D-galactosyl-1,2)-beta-D-glucuronide-28-O-alpha-L-rhamnosyl-1,2-beta-D-fucoside; Quillaic acid 3-O-alpha-L-rhamnosyl-1,3-(beta-D-galactosyl-1,2)-beta-D-glucuronide-28-O-alpha-L-rhamnosyl-1,2-beta-D-fucoside; Quillaic acid 3-O-beta-D-xylosyl-1,3-(beta-D-galactosyl-1,2)-beta-D-glucuronide-28-O-beta-D-xylosyl-1,4-alpha-L-rhamnosyl-1,2-beta-D-fucoside; Quillaic acid 3-O-alpha-L-rhamnosyl-1,3-(beta-D-galactosyl-1,2)-beta-D-glucuronide-28-O-beta-D-xylosyl-1,4-alpha-L-rhamnosyl-1,2-beta-D-fucoside; Quillaic acid 3-O-beta-D-xylosyl-1,3-(beta-D-galactosyl-1,2)-beta-D-glucuronide-28-O-beta-D-xylosyl-1,3-beta-D-xylosyl-1,4-alpha-L-rhamnosyl-1,2-beta-D-fucoside; Quillaic acid 3-O-alpha-L-rhamnosyl-1,3-(beta-D-galactosyl-1,2)-beta-D-glucuronide-28-O-beta-D-xylosyl-1,3-beta-D-xylosyl-1,4-alpha-L-rhamnosyl-1,2-beta-D-fucoside; Quillaic acid 3-O-beta-D-xylosyl-1,3-(beta-D-galactosyl-1,2)-beta-D-glucuronide-28-O-beta-D-apiosyl-1,3-beta-D-xylosyl-1,4-alpha-L-rhamnosyl-1,2-beta-D-fucoside; Quillaic acid 3-O-alpha-L-rhamnosyl-1,3-(beta-D-galactosyl-1,2)-beta-D-glucuronide-28-O-beta-D-apiosyl-1,3-beta-D-xylosyl-1,4-alpha-L-rhamnosyl-1,2-beta-D-fucoside; Quillaic acid 3-O-beta-D-xylosyl-1,3-(beta-D-galactosyl-1,2)-beta-D-glucuronide 28-O-beta-D-apiosyl-1,3-beta-D-xylosyl-1,4-(beta-D-glucosyl-1,3)-alpha-L-rhamnosyl-1,2-(alpha-L-rhamnosyl-1,3)-4-O-acetyl-beta-D-fucoside

This pathway is Biosynthesis of various plant secondary metabolites - Alteromonas macleodii Black Sea 11.
KEGG pathway amk00999
Class: Metabolism > Biosynthesis of other secondary metabolites

Related pathways:
- Glycolysis / Gluconeogenesis; Citrate cycle (TCA cycle); Cysteine and methionine metabolism; Phenylalanine, tyrosine and tryptophan biosynthesis; Terpenoid backbone biosynthesis
